# Cardiolipin Biosynthesis CL(18:2(9Z,12Z)/18:2(9Z,12Z)/20:5(5Z,8Z,11Z,14Z,17Z)/22:6(4Z,7Z,10Z,13Z,16Z,19Z)) (SMP0217754)

Organism: Homo sapiens
Category: Metabolic

## Description
Cardiolipin (CL) is an important component of the inner mitochondrial membrane where it constitutes about 20% of the total lipid composition. It is essential for the optimal function of numerous enzymes that are involved in mitochondrial energy metabolism (Wikipedia). Cardiolipin biosynthesis occurs mainly in the mitochondria, but there also exists an alternative synthesis route for CDP-diacylglycerol that takes place in the endoplasmic reticulum. This second route may supplement this pathway. All membrane-localized enzymes are coloured dark green in the image. First, dihydroxyacetone phosphate (or glycerone phosphate) from glycolysis is used by the cytosolic enzyme glycerol-3-phosphate dehydrogenase [NAD(+)] to synthesize sn-glycerol 3-phosphate. Second, the mitochondrial outer membrane enzyme glycerol-3-phosphate acyltransferase esterifies an acyl-group to the sn-1 position of sn-glycerol 3-phosphate to form 1-acyl-sn-glycerol 3-phosphate (lysophosphatidic acid or LPA). Third, the enzyme 1-acyl-sn-glycerol-3-phosphate acyltransferase converts LPA into phosphatidic acid (PA or 1,2-diacyl-sn-glycerol 3-phosphate) by esterifying an acyl-group to the sn-2 position of the glycerol backbone. PA is then transferred to the inner mitochondrial membrane to continue cardiolipin synthesis. Fourth, magnesium-dependent phosphatidate cytidylyltransferase catalyzes the conversion of PA into CDP-diacylglycerol. Fifth, CDP-diacylglycerol--glycerol-3-phosphate 3-phosphatidyltransferase synthesizes phosphatidylglycerophosphate (PGP). Sixth, phosphatidylglycerophosphatase and protein-tyrosine phosphatase dephosphorylates PGP to form phosphatidylglycerol (PG). Last, cardiolipin synthase catalyzes the synthesis of cardiolipin by transferring a phosphatidyl group from a second CDP-diacylglycerol to PG. It requires a divalent metal cation cofactor.

## References
PMID 16678169, PMID 21173190, PMID 22409430, PMID 18238778, PMID 24549054, PMID 7772607, PMID 14702039, PMID 17974005